A KEGG organism pathway
Organism: Hylobates moloch (silvery gibbon) (Eukaryotes > Animals > Mammals > Primates) (part 1 of 3)
Derived from the reference map by orthology, which does not show that the pathway is active here.

Reaction sequence 1
(1) Glycine <=> 5-Aminolevulinate. Succinyl-CoA + Glycine <=> 5-Aminolevulinate + CoA + CO2 (R00830, EC 2.3.1.37). Catalysed by 5-aminolevulinate synthase: ALAS1 (116473409), ALAS2 (116811720).
(2) 5-Aminolevulinate <=> Porphobilinogen. 2 5-Aminolevulinate <=> Porphobilinogen + 2 H2O (R00036, EC 4.2.1.24). Catalysed by porphobilinogen synthase: ALAD (116475572).
(3) Porphobilinogen <=> Hydroxymethylbilane. 4 Porphobilinogen + H2O <=> Hydroxymethylbilane + 4 Ammonia (R00084, EC 2.5.1.61). Catalysed by hydroxymethylbilane synthase: HMBS (116477044).
(4) Hydroxymethylbilane <=> Uroporphyrinogen III. Hydroxymethylbilane <=> Uroporphyrinogen III + H2O (R03165, EC 4.2.1.75). Catalysed by uroporphyrinogen-III synthase: UROS (116482161).
(5) Uroporphyrinogen III <=> Coproporphyrinogen III. Uroporphyrinogen III <=> Coproporphyrinogen III + 4 CO2 (R03197, EC 4.1.1.37). Catalysed by uroporphyrinogen decarboxylase: UROD (116473082).
(6) Coproporphyrinogen III <=> Protoporphyrinogen IX. Coproporphyrinogen III + Oxygen <=> Protoporphyrinogen IX + 2 CO2 + 2 H2O (R03220, EC 1.3.3.3). Catalysed by coproporphyrinogen III oxidase: CPOX (116467027).
(7) Protoporphyrinogen IX <=> Protoporphyrin. Protoporphyrinogen IX + 3 Oxygen <=> Protoporphyrin + 3 Hydrogen peroxide (R03222, EC 1.3.3.4). Catalysed by protoporphyrinogen/coproporphyrinogen III oxidase: PPOX (116473342).
(8) Protoporphyrin <=> Heme. Protoporphyrin + Fe2+ <=> Heme + 2 H+ (R00310, EC 4.98.1.1). Catalysed by protoporphyrin/coproporphyrin ferrochelatase: FECH (116468520).

Reaction sequence 2
(1) Acetyl-CoA <=> Acetoacetyl-CoA. 2 Acetyl-CoA <=> CoA + Acetoacetyl-CoA (R00238, EC 2.3.1.16, 2.3.1.9). Catalysed by acetyl-CoA C-acetyltransferase: ACAT2 (116473552), ACAT1 (116476896); acetyl-CoA acyltransferase 2: ACAA2 (116468550); acetyl-CoA acyltransferase: HADHB (116480442); acetyl-CoA acyltransferase 1: ACAA1 (116473666).
(2) Acetoacetyl-CoA + Acetyl-CoA <=> (S)-3-Hydroxy-3-methylglutaryl-CoA. (S)-3-Hydroxy-3-methylglutaryl-CoA + CoA <=> Acetyl-CoA + H2O + Acetoacetyl-CoA (R01978, EC 2.3.3.10). Catalysed by hydroxymethylglutaryl-CoA synthase: HMGCS1 (116456653), HMGCS2 (116469517).
(3) (S)-3-Hydroxy-3-methylglutaryl-CoA <=> (R)-Mevalonate. (R)-Mevalonate + CoA + 2 NADP+ <=> (S)-3-Hydroxy-3-methylglutaryl-CoA + 2 NADPH + 2 H+ (R02082, EC 1.1.1.34). Catalysed by hydroxymethylglutaryl-CoA reductase (NADPH): HMGCR (116462468).
(4) (R)-Mevalonate <=> (R)-5-Phosphomevalonate. ATP + (R)-Mevalonate <=> ADP + (R)-5-Phosphomevalonate (R02245, EC 2.7.1.36). Catalysed by mevalonate kinase: MVK (116477962).
(5) (R)-5-Phosphomevalonate <=> (R)-5-Diphosphomevalonate. ATP + (R)-5-Phosphomevalonate <=> ADP + (R)-5-Diphosphomevalonate (R03245, EC 2.7.4.2). Catalysed by phosphomevalonate kinase: PMVK (116469351).
(6) (R)-5-Diphosphomevalonate <=> Isopentenyl diphosphate. ATP + (R)-5-Diphosphomevalonate <=> ADP + Orthophosphate + Isopentenyl diphosphate + CO2 (R01121, EC 4.1.1.33). Catalysed by diphosphomevalonate decarboxylase: MVD (116470715).
(7) Isopentenyl diphosphate <=> Dimethylallyl diphosphate (R01123, EC 5.3.3.2). Catalysed by isopentenyl-diphosphate Delta-isomerase: IDI1 (116476552).

Reaction sequence 3
(1) Dimethylallyl diphosphate + Isopentenyl diphosphate <=> Geranyl diphosphate. Dimethylallyl diphosphate + Isopentenyl diphosphate <=> Diphosphate + Geranyl diphosphate (R01658, EC 2.5.1.1). Catalysed by farnesyl diphosphate synthase: 116460065, FDPS (116469314), 116811113; geranylgeranyl diphosphate synthase, type III: GGPS1 (116457318).
(2) Geranyl diphosphate + Isopentenyl diphosphate <=> trans,trans-Farnesyl diphosphate. Geranyl diphosphate + Isopentenyl diphosphate <=> Diphosphate + trans,trans-Farnesyl diphosphate (R02003, EC 2.5.1.10). Catalysed by farnesyl diphosphate synthase: 116460065, FDPS, 116811113; geranylgeranyl diphosphate synthase, type III: GGPS1.
(3) trans,trans-Farnesyl diphosphate + Isopentenyl diphosphate <=> Geranylgeranyl diphosphate. trans,trans-Farnesyl diphosphate + Isopentenyl diphosphate <=> Diphosphate + Geranylgeranyl diphosphate (R02061, EC 2.5.1.29). Catalysed by geranylgeranyl diphosphate synthase, type III: GGPS1.

Reaction sequence 4 (genes listed for only part of it)
(1) trans,trans-Farnesyl diphosphate <=> Presqualene diphosphate. 2 trans,trans-Farnesyl diphosphate <=> Diphosphate + Presqualene diphosphate (R00702, EC 2.5.1.21). Catalysed by farnesyl-diphosphate farnesyltransferase: FDFT1 (116473813).
(2) Presqualene diphosphate <=> Squalene. Presqualene diphosphate + NADPH + H+ <=> Diphosphate + Squalene + NADP+ (R02872, EC 2.5.1.21). Catalysed by farnesyl-diphosphate farnesyltransferase: FDFT1.
(3) Squalene <=> (S)-2,3-Epoxysqualene. Squalene + Oxygen + [Reduced NADPH---hemoprotein reductase] <=> (S)-2,3-Epoxysqualene + [Oxidized NADPH---hemoprotein reductase] + H2O (R02874, EC 1.14.14.17). Catalysed by squalene monooxygenase: SQLE (116813584).
(4) (S)-2,3-Epoxysqualene <=> Lanosterol (R03199, EC 5.4.99.7). Catalysed by lanosterol synthase: LSS (116481734).
(5) Lanosterol <=> 4,4-Dimethyl-5alpha-cholesta-8,14,24-trien-3beta-ol. Lanosterol + 3 [Reduced NADPH---hemoprotein reductase] + 3 Oxygen <=> 4,4-Dimethyl-5alpha-cholesta-8,14,24-trien-3beta-ol + Formate + 3 [Oxidized NADPH---hemoprotein reductase] + 4 H2O (R05640, EC 1.14.14.154). Catalysed by sterol 14alpha-demethylase: 116814118.
(6) 4,4-Dimethyl-5alpha-cholesta-8,14,24-trien-3beta-ol <=> 14-Demethyllanosterol. 14-Demethyllanosterol + NADP+ <=> 4,4-Dimethyl-5alpha-cholesta-8,14,24-trien-3beta-ol + NADPH + H+ (R05639, EC 1.3.1.70). Catalysed by Delta14-sterol reductase: TM7SF2 (116468986); Delta14-sterol reductase (lamin-B receptor): LBR (116457362).
(7) 14-Demethyllanosterol <=> 4alpha-Methylzymosterol-4-carboxylate. 14-Demethyllanosterol + 6 Ferrocytochrome b5 + 3 Oxygen + 6 H+ <=> 4alpha-Methylzymosterol-4-carboxylate + 6 Ferricytochrome b5 + 4 H2O (R07509, EC 1.14.18.9). Catalysed by methylsterol monooxygenase: MSMO1 (116465947).
(8) 4alpha-Methylzymosterol-4-carboxylate <=> 3-Keto-4-methylzymosterol. 4alpha-Methylzymosterol-4-carboxylate + NADP+ <=> 3-Keto-4-methylzymosterol + NADPH + H+ + CO2 (R07494, EC 1.1.1.170). Catalysed by sterol-4alpha-carboxylate 3-dehydrogenase (decarboxylating): 116465313, 116811212.
(9) 3-Keto-4-methylzymosterol <=> 4alpha-Methylzymosterol. 3-Keto-4-methylzymosterol + NADPH + H+ <=> 4alpha-Methylzymosterol + NADP+ (R07495, EC 1.1.1.270). Catalysed by 17beta-estradiol 17-dehydrogenase / 3beta-hydroxysteroid 3-dehydrogenase: HSD17B7 (116473311).
(10) 4alpha-Methylzymosterol <=> 4alpha-Carboxy-5alpha-cholesta-8,24-dien-3beta-ol. 4alpha-Methylzymosterol + 6 Ferrocytochrome b5 + 3 Oxygen + 6 H+ <=> 4alpha-Carboxy-5alpha-cholesta-8,24-dien-3beta-ol + 6 Ferricytochrome b5 + 4 H2O (R12403, EC 1.14.18.9). Catalysed by methylsterol monooxygenase: MSMO1.
(11) 4alpha-Carboxy-5alpha-cholesta-8,24-dien-3beta-ol <=> Zymosterone. 4alpha-Carboxy-5alpha-cholesta-8,24-dien-3beta-ol + NADP+ <=> Zymosterone + NADPH + H+ + CO2 (R12404, EC 1.1.1.170). Catalysed by sterol-4alpha-carboxylate 3-dehydrogenase (decarboxylating): 116465313, 116811212.
(12) Zymosterone <=> Zymosterol. Zymosterone + NADPH + H+ <=> Zymosterol + NADP+ (R12405, EC 1.1.1.270). Catalysed by 17beta-estradiol 17-dehydrogenase / 3beta-hydroxysteroid 3-dehydrogenase: HSD17B7.
(13) Zymosterol <=> Fecosterol. Reaction R04427. No gene is listed for this step.
(14) Fecosterol => Episterol. Reaction R07497. No gene is listed for this step.
(15) Episterol <=> 5-Dehydroepisterol. Episterol + 2 Ferrocytochrome b5 + Oxygen + 2 H+ <=> 5-Dehydroepisterol + 2 Ferricytochrome b5 + 2 H2O (R07491, EC 1.14.19.20). Catalysed by Delta7-sterol 5-desaturase: SC5D (116477081).
(16) 5-Dehydroepisterol <=> Ergosta-5,7,22,24(28)-tetraen-3beta-ol. Reaction R07506. No gene is listed for this step.
(17) Ergosta-5,7,22,24(28)-tetraen-3beta-ol <=> Ergosterol. Reaction R05641. No gene is listed for this step.
(18) Ergosterol => Vitamin D2. Ergosterol + hn <=> Vitamin D2 (R03677). Non-enzymatic.

Reaction sequence 5 (genes listed for only part of it)
(1) D-Ribulose 1,5-bisphosphate <=> 2-Phosphoglycolate + 3-Phospho-D-glycerate. Reaction R03140. No gene is listed for this step.
(2) 2-Phosphoglycolate <=> Glycolate. 2-Phosphoglycolate + H2O <=> Glycolate + Orthophosphate (R01334, EC 3.1.3.18). Catalysed by phosphoglycolate phosphatase: PGP (116462503).
(3) Glycolate + Oxygen <=> Glyoxylate + Hydrogen peroxide (R00475, EC 1.1.3.15). Catalysed by (S)-2-hydroxy-acid oxidase: HAO1 (116461025), HAO2 (116469531).
(4) Hydrogen peroxide <=> Oxygen. 2 Hydrogen peroxide <=> Oxygen + 2 H2O (R00009, EC 1.11.1.6). Catalysed by catalase: CAT (116476366).
(5) From the product of step 3: Glyoxylate + L-Glutamate <=> 2-Oxoglutarate + Glycine. Glycine + 2-Oxoglutarate <=> Glyoxylate + L-Glutamate (R00372, EC 2.6.1.44). Catalysed by alanine-glyoxylate transaminase / (R)-3-amino-2-methylpropionate-pyruvate transaminase: AGXT2 (116456813); alanine-glyoxylate transaminase / serine-glyoxylate transaminase / serine-pyruvate transaminase: AGXT (116809420).
* Alternative to step 5: Glyoxylate => Glycine. L-Alanine + Glyoxylate <=> Pyruvate + Glycine (R00369, EC 2.6.1.44). Catalysed by alanine-glyoxylate transaminase / (R)-3-amino-2-methylpropionate-pyruvate transaminase: AGXT2; alanine-glyoxylate transaminase / serine-glyoxylate transaminase / serine-pyruvate transaminase: AGXT.
(6) Glycine <=> L-Serine. 5,10-Methylenetetrahydrofolate + Glycine + H2O <=> Tetrahydrofolate + L-Serine (R00945, EC 2.1.2.1). Catalysed by glycine hydroxymethyltransferase: SHMT2 (116480874), SHMT1 (116484035).
(7) L-Serine + Glyoxylate <=> Hydroxypyruvate + Glycine (R00588, EC 2.6.1.45). Catalysed by alanine-glyoxylate transaminase / serine-glyoxylate transaminase / serine-pyruvate transaminase: AGXT.
(8) Hydroxypyruvate <=> D-Glycerate. D-Glycerate + NAD+ <=> Hydroxypyruvate + NADH + H+ (R01388, EC 1.1.1.81). Catalysed by glyoxylate/hydroxypyruvate reductase: GRHPR (116475095). Alternatively: D-Glycerate + NADP+ <=> Hydroxypyruvate + NADPH + H+ (R01392, EC 1.1.1.79, 1.1.1.81). Catalysed by glyoxylate/hydroxypyruvate reductase: GRHPR.
(9) D-Glycerate <=> 3-Phospho-D-glycerate. Reaction R01514. No gene is listed for this step.
(10) From the product of step 7: Glycine <=> Ammonia. Glycine + Tetrahydrofolate + NAD+ <=> 5,10-Methylenetetrahydrofolate + Ammonia + CO2 + NADH + H+ (R01221, EC 1.4.1.27). Catalysed by glycine cleavage system P protein (glycine dehydrogenase): GLDC (116458765); dihydrolipoyl dehydrogenase: DLD (116814237); glycine cleavage system T protein (aminomethyltransferase): AMT (116473471); glycine cleavage system H protein: 116459104, GCSH (116470779), 116481155.

Reaction sequence 6 (genes listed for only part of it)
(1) Ammonia <=> L-Glutamine. ATP + L-Glutamate + Ammonia <=> ADP + Orthophosphate + L-Glutamine (R00253, EC 6.3.1.2). Catalysed by glutamine synthetase: GLUL (116458010).
(2) L-Glutamine <=> Carbamoyl phosphate. 2 ATP + L-Glutamine + HCO3- + H2O <=> 2 ADP + Orthophosphate + L-Glutamate + Carbamoyl phosphate (R00575, EC 6.3.5.5). Catalysed by carbamoyl-phosphate synthase / aspartate carbamoyltransferase / dihydroorotase: CAD (116480471).
(3) Carbamoyl phosphate <=> L-Citrulline. Carbamoyl phosphate + L-Ornithine <=> Orthophosphate + L-Citrulline (R01398, EC 2.1.3.3). Catalysed by ornithine carbamoyltransferase: OTC (116811030).
(4) L-Citrulline <=> N-(L-Arginino)succinate. ATP + L-Citrulline + L-Aspartate <=> AMP + Diphosphate + N-(L-Arginino)succinate (R01954, EC 6.3.4.5). Catalysed by argininosuccinate synthase: 116462617, ASS1 (116475768), 116481234, 116484768.
(5) N-(L-Arginino)succinate <=> L-Arginine. N-(L-Arginino)succinate <=> Fumarate + L-Arginine (R01086, EC 4.3.2.1). Catalysed by argininosuccinate lyase: ASL (116811842).
(6) L-Arginine <=> CO2 + Ammonia. Reaction R13308. No gene is listed for this step.

Reaction sequence 7 (genes listed for only part of it)
(1) Acetyl-CoA + Oxaloacetate <=> Citrate. Citrate + CoA <=> Acetyl-CoA + H2O + Oxaloacetate (R00351, EC 2.3.3.1). Catalysed by citrate synthase: CS (116480914).
(2) Citrate <=> cis-Aconitate. Citrate <=> cis-Aconitate + H2O (R01325, EC 4.2.1.3). Catalysed by aconitate hydratase: ACO2 (116458932), ACO1 (116475113).
(3) cis-Aconitate <=> Isocitrate. Isocitrate <=> cis-Aconitate + H2O (R01900, EC 4.2.1.3). Catalysed by aconitate hydratase: ACO2, ACO1.
(4) Isocitrate <=> Glyoxylate. Reaction R00479. No gene is listed for this step.
(5) Acetyl-CoA + Glyoxylate => (S)-Malate. Reaction R00472 or R00473 then R10612. No gene is listed for this step.
(6) (S)-Malate <=> Oxaloacetate. (S)-Malate + NAD+ <=> Oxaloacetate + NADH + H+ (R00342, EC 1.1.1.37). Catalysed by malate dehydrogenase: MDH1 (116483800); malate dehydrogenase: MDH2 (116811231).

Further reactions
* Obtusifoliol <=> 4alpha-Methyl-5alpha-ergosta-8,14,24(28)-trien-3beta-ol. Obtusifoliol + 3 [Reduced NADPH---hemoprotein reductase] + 3 Oxygen <=> 4alpha-Methyl-5alpha-ergosta-8,14,24(28)-trien-3beta-ol + Formate + 3 [Oxidized NADPH---hemoprotein reductase] + 4 H2O (R05731, EC 1.14.14.154). Catalysed by sterol 14alpha-demethylase: 116814118.
* 4alpha-Methyl-5alpha-ergosta-8,14,24(28)-trien-3beta-ol <=> 4alpha-Methylfecosterol. 4alpha-Methyl-5alpha-ergosta-8,14,24(28)-trien-3beta-ol + NADPH + H+ <=> 4alpha-Methylfecosterol + NADP+ (R07483, EC 1.3.1.70). Catalysed by Delta14-sterol reductase: TM7SF2.
* Delta7-Avenasterol <=> 5-Dehydroavenasterol. Delta7-Avenasterol + 2 Ferrocytochrome b5 + Oxygen + 2 H+ <=> 5-Dehydroavenasterol + 2 Ferricytochrome b5 + 2 H2O (R07486, EC 1.14.19.20). Catalysed by Delta7-sterol 5-desaturase: SC5D.
* 5-Dehydroavenasterol <=> Isofucosterol (R07487, EC 1.3.1.21). Catalysed by 7-dehydrocholesterol reductase: DHCR7 (116469128).
* Isofucosterol <=> beta-Sitosterol. Isofucosterol + NADPH + H+ <=> beta-Sitosterol + NADP+ (R07488, EC 1.3.1.-). Catalysed by Delta24-sterol reductase: DHCR24 (116458069).
* 5-Dehydroepisterol <=> 24-Methylenecholesterol (R07492, EC 1.3.1.21). Catalysed by 7-dehydrocholesterol reductase: DHCR7.
* 24-Methylenecholesterol <=> Campesterol. 24-Methylenecholesterol + NADPH + H+ <=> Campesterol + NADP+ (R07493, EC 1.3.1.-). Catalysed by Delta24-sterol reductase: DHCR24.
* OPC8-CoA <=> trans-2-Enoyl-OPC8-CoA. OPC8-CoA + FAD <=> trans-2-Enoyl-OPC8-CoA + FADH2 (R07888, EC 1.3.3.6). Catalysed by acyl-CoA oxidase: ACOX3 (116456701), ACOX1 (116483725).
* 3-Oxo-OPC8-CoA <=> OPC6-CoA. OPC6-CoA + Acetyl-CoA <=> CoA + 3-Oxo-OPC8-CoA (R07891, EC 2.3.1.16). Catalysed by acetyl-CoA acyltransferase 1: ACAA1.
* OPC6-CoA <=> trans-2-Enoyl-OPC6-CoA. OPC6-CoA + FAD <=> trans-2-Enoyl-OPC6-CoA + FADH2 (R07892, EC 1.3.3.6). Catalysed by acyl-CoA oxidase: ACOX3, ACOX1.
* 3-Oxo-OPC6-CoA <=> OPC4-CoA. OPC4-CoA + Acetyl-CoA <=> CoA + 3-Oxo-OPC6-CoA (R07895, EC 2.3.1.16). Catalysed by acetyl-CoA acyltransferase 1: ACAA1.
* OPC4-CoA <=> trans-2-Enoyl-OPC4-CoA. OPC4-CoA + FAD <=> trans-2-Enoyl-OPC4-CoA + FADH2 (R07896, EC 1.3.3.6). Catalysed by acyl-CoA oxidase: ACOX3, ACOX1.
* 3-Oxo-OPC4-CoA <=> (+)-7-Isojasmonic acid CoA. (+)-7-Isojasmonic acid CoA + Acetyl-CoA <=> CoA + 3-Oxo-OPC4-CoA (R07899, EC 2.3.1.16). Catalysed by acetyl-CoA acyltransferase 1: ACAA1.
* 3-Methyl-2-oxobutanoic acid <=> L-Valine. L-Valine + 2-Oxoglutarate <=> 3-Methyl-2-oxobutanoic acid + L-Glutamate (R01214, EC 2.6.1.42). Catalysed by branched-chain amino acid aminotransferase: BCAT1 (116472780), BCAT2 (116478232).
* (S)-3-Methyl-2-oxopentanoic acid <=> L-Isoleucine. L-Isoleucine + 2-Oxoglutarate <=> (S)-3-Methyl-2-oxopentanoic acid + L-Glutamate (R02199, EC 2.6.1.42). Catalysed by branched-chain amino acid aminotransferase: BCAT1, BCAT2.
* L-Glutamate <=> L-Glutamyl-tRNA(Glu). tRNA(Glu) + L-Glutamate + ATP <=> L-Glutamyl-tRNA(Glu) + Diphosphate + AMP (R05578, EC 6.1.1.17). Catalysed by glutamyl-tRNA synthetase: EARS2 (116471138); bifunctional glutamyl/prolyl-tRNA synthetase: EPRS1 (116458058).
* Riboflavin <=> FMN. ATP + Riboflavin <=> ADP + FMN (R00549, EC 2.7.1.26). Catalysed by riboflavin kinase: RFK (116475170).
* FMN <=> FAD. ATP + FMN <=> Diphosphate + FAD (R00161, EC 2.7.7.2). Catalysed by FAD synthetase: FLAD1 (116469343).
* 4-Hydroxybenzoate + all-trans-Polyprenyl diphosphate <=> 4-Hydroxy-3-polyprenylbenzoate. all-trans-Polyprenyl diphosphate + 4-Hydroxybenzoate <=> 4-Hydroxy-3-polyprenylbenzoate + Diphosphate (R05000, EC 2.5.1.39). Catalysed by 4-hydroxybenzoate polyprenyltransferase: COQ2 (116465363).
* 2-Methoxy-6-all-trans-polyprenyl-1,4-benzoquinol <=> 5-Methoxy-2-methyl-3-(all-trans-polyprenyl)benzene-1,4-diol. S-Adenosyl-L-methionine + 2-Methoxy-6-all-trans-polyprenyl-1,4-benzoquinol <=> S-Adenosyl-L-homocysteine + 5-Methoxy-2-methyl-3-(all-trans-polyprenyl)benzene-1,4-diol (R09737, EC 2.1.1.201). Catalysed by 2-methoxy-6-polyprenyl-1,4-benzoquinol methylase: COQ5 (116477819).
* 5-Methoxy-2-methyl-3-(all-trans-polyprenyl)benzene-1,4-diol <=> 3-Demethylubiquinol. 5-Methoxy-2-methyl-3-(all-trans-polyprenyl)benzene-1,4-diol + Reduced acceptor + Oxygen <=> 3-Demethylubiquinol + Acceptor + H2O (R12067, EC 1.14.99.60). Catalysed by 3-demethoxyubiquinol 3-hydroxylase: COQ7 (116462375).
* D-Fructose 6-phosphate <=> D-Mannose 6-phosphate. D-Mannose 6-phosphate <=> D-Fructose 6-phosphate (R00772, EC 5.3.1.8). Catalysed by mannose-6-phosphate isomerase: MPI (116481907).
* D-Mannose 6-phosphate <=> D-Mannose 1-phosphate (R01818, EC 5.4.2.8). Catalysed by phosphomannomutase: PMM1 (116458936), PMM2 (116462656).
* D-Mannose 1-phosphate <=> GDP-mannose. GTP + D-Mannose 1-phosphate <=> Diphosphate + GDP-mannose (R00885, EC 2.7.7.13). Catalysed by mannose-1-phosphate guanylyltransferase: GMPPB (116473472), GMPPA (116810256).
* L-Galactose <=> L-Galactono-1,4-lactone. L-Galactose + NAD+ <=> L-Galactono-1,4-lactone + NADH + H+ (R07675, EC 1.1.1.122). Catalysed by D-threo-aldose 1-dehydrogenase: HSD17B14 (116478233).
* L-Methionine <=> S-Adenosyl-L-methionine. Orthophosphate + Diphosphate + S-Adenosyl-L-methionine <=> ATP + L-Methionine + H2O (R00177, EC 2.5.1.6). Catalysed by S-adenosylmethionine synthetase: MAT2B (116471813), MAT1A (116479005), MAT2A (116484113).
* L-Tryptophan <=> Tryptamine. L-Tryptophan <=> Tryptamine + CO2 (R00685, EC 4.1.1.105, 4.1.1.28). Catalysed by aromatic-L-amino-acid/L-tryptophan decarboxylase: DDC (116812442).
* Amylose <=> Starch (R02110, EC 2.4.1.18). Catalysed by 1,4-alpha-glucan branching enzyme: GBE1 (116467059).
* L-Aspartate <=> beta-Alanine. L-Aspartate <=> beta-Alanine + CO2 (R00489, EC 4.1.1.11, 4.1.1.15). Catalysed by glutamate decarboxylase: GAD2 (116462434), GAD1 (116810675); sulfinoalanine decarboxylase / aspartate 1-decarboxylase: GADL1 (116472362), CSAD (116481015).
* dTDP-glucose <=> dTDP-4-oxo-6-deoxy-D-glucose. dTDP-glucose <=> dTDP-4-oxo-6-deoxy-D-glucose + H2O (R06513, EC 4.2.1.46). Catalysed by dTDP-glucose 4,6-dehydratase: TGDS (116467383).
* Phenylpyruvate <=> L-Phenylalanine. L-Phenylalanine + 2-Oxoglutarate <=> Phenylpyruvate + L-Glutamate (R00694, EC 2.6.1.1, 2.6.1.5). Catalysed by tyrosine aminotransferase: TAT (116470452); aspartate aminotransferase, cytoplasmic: GOT1 (116456108), GOT1L1 (116461927); aspartate aminotransferase, mitochondrial: GOT2 (116471334).
* 24-Methylenecholesterol <=> 24-epi-Campesterol. 24-Methylenecholesterol + NADPH + H+ <=> 24-epi-Campesterol + NADP+ (R11096, EC 1.3.1.-). Catalysed by Delta24-sterol reductase: DHCR24.
* trans,trans-Farnesyl diphosphate <=> ditrans,polycis-Polyprenyl diphosphate. trans,trans-Farnesyl diphosphate + n Isopentenyl diphosphate <=> ditrans,polycis-Polyprenyl diphosphate + n Diphosphate (R05556, EC 2.5.1.87). Catalysed by ditrans,polycis-polyprenyl diphosphate synthase: DHDDS (116813123); dehydrodolichyl diphosphate syntase complex subunit NUS1: 116467532, NUS1 (116471418).
* trans,trans-Farnesyl diphosphate <=> all-trans-Decaprenyl diphosphate. trans,trans-Farnesyl diphosphate + 7 Isopentenyl diphosphate <=> all-trans-Decaprenyl diphosphate + 7 Diphosphate (R09249, EC 2.5.1.91). Catalysed by decaprenyl-diphosphate synthase subunit 1: PDSS1 (116462398); decaprenyl-diphosphate synthase subunit 2: PDSS2 (116470543).
* trans,trans-Farnesyl diphosphate <=> S-Farnesyl protein. trans,trans-Farnesyl diphosphate + Protein-cysteine <=> S-Farnesyl protein + Diphosphate (R09844, EC 2.5.1.58). Catalysed by protein farnesyltransferase subunit beta: FNTB (116484928); protein farnesyltransferase/geranylgeranyltransferase type-1 subunit alpha: FNTA (116461968).
* S-Farnesyl protein <=> Protein C-terminal S-farnesyl-L-cysteine. S-Farnesyl protein + H2O <=> Protein C-terminal S-farnesyl-L-cysteine + Peptide (R09845, EC 3.4.24.84). Catalysed by STE24 endopeptidase: ZMPSTE24 (116473009); intramembrane prenyl-peptidase: RCE1 (116469062).
* Protein C-terminal S-farnesyl-L-cysteine <=> Protein C-terminal S-farnesyl-L-cysteine methyl ester. S-Adenosyl-L-methionine + Protein C-terminal S-farnesyl-L-cysteine <=> S-Adenosyl-L-homocysteine + Protein C-terminal S-farnesyl-L-cysteine methyl ester (R04496, EC 2.1.1.100). Catalysed by protein-S-isoprenylcysteine O-methyltransferase: ICMT (116812840).
* Farnesylcysteine <=> 2-trans,6-trans-Farnesal. Farnesylcysteine + Oxygen + H2O <=> 2-trans,6-trans-Farnesal + L-Cysteine + Hydrogen peroxide (R09562, EC 1.8.3.5, 1.8.3.6). Catalysed by prenylcysteine oxidase / farnesylcysteine lyase: PCYOX1 (116484315).
* Lanosterol <=> 4,4-Dimethyl-5alpha-cholesta-8,14,24-trien-3beta-ol. Lanosterol + 6 Reduced ferredoxin + 6 H+ + 3 Oxygen <=> 4,4-Dimethyl-5alpha-cholesta-8,14,24-trien-3beta-ol + Formate + 6 Oxidized ferredoxin + 4 H2O (R12323, EC 1.14.15.36). Catalysed by sterol 14alpha-demethylase: 116814118.
* Zymosterol <=> 5alpha-Cholest-8-en-3beta-ol. Zymosterol + NADPH + H+ <=> 5alpha-Cholest-8-en-3beta-ol + NADP+ (R07498, EC 1.3.1.72). Catalysed by Delta24-sterol reductase: DHCR24.
* Acyl-carrier protein + Malonyl-CoA <=> Malonyl-[acyl-carrier protein]. Malonyl-CoA + Acyl-carrier protein <=> CoA + Malonyl-[acyl-carrier protein] (R01626, EC 2.3.1.39). Catalysed by [acyl-carrier-protein] S-malonyltransferase: MCAT (116459496).
* Acetyl-CoA + Oxaloacetate <=> Citrate. ATP + Citrate + CoA <=> ADP + Orthophosphate + Acetyl-CoA + Oxaloacetate (R00352, EC 2.3.3.8). Catalysed by ATP citrate (pro-S)-lyase: ACLY (116474845).
* Acetyl-CoA <=> Malonyl-CoA. ATP + Acetyl-CoA + HCO3- <=> ADP + Orthophosphate + Malonyl-CoA (R00742, EC 6.4.1.2). Catalysed by acetyl-CoA carboxylase / biotin carboxylase 2: ACACB (116477970); acetyl-CoA carboxylase / biotin carboxylase 1: ACACA (116474552).
* Acetaldehyde <=> Acetate. Acetaldehyde + NAD+ + H2O <=> Acetate + NADH + H+ (R00710, EC 1.2.1.3). Catalysed by aldehyde dehydrogenase (NAD+): ALDH1B1 (116475108), ALDH2 (116477912), ALDH3A2 (116483121); aldehyde dehydrogenase family 9 member A1: ALDH9A1 (116473299); aldehyde dehydrogenase family 7 member A1: ALDH7A1 (116470879).
* Acetate <=> Acetyl-CoA. ATP + Acetate + CoA <=> AMP + Diphosphate + Acetyl-CoA (R00235, EC 6.2.1.1). Catalysed by acetyl-CoA synthetase: ACSS2 (116461056), ACSS1 (116461377).
* Propanoyl-CoA + Acetyl-CoA <=> 2-Methylacetoacetyl-CoA. Propanoyl-CoA + Acetyl-CoA <=> CoA + 2-Methylacetoacetyl-CoA (R00927, EC 2.3.1.16). Catalysed by acetyl-CoA acyltransferase 2: ACAA2; acetyl-CoA acyltransferase: HADHB; acetyl-CoA acyltransferase 1: ACAA1.
* cis-beta-D-Glucosyl-2-hydroxycinnamate <=> cis-2-Hydroxycinnamate. cis-beta-D-Glucosyl-2-hydroxycinnamate + H2O <=> cis-2-Hydroxycinnamate + D-Glucose (R04998, EC 3.2.1.21). Catalysed by beta-glucosidase: 116456886.
* Acetaldehyde <=> Acetate. Acetaldehyde + NADP+ + H2O <=> Acetate + NADPH + H+ (R00711, EC 1.2.1.5). Catalysed by aldehyde dehydrogenase (NAD(P)+): 116469095, ALDH3B1 (116469097), ALDH3A1 (116483125).
* Very-long-chain acyl-CoA + Malonyl-CoA <=> Very-long-chain 3-oxoacyl-CoA. Very-long-chain acyl-CoA + Malonyl-CoA <=> Very-long-chain 3-oxoacyl-CoA + CO2 + CoA (R10825, EC 2.3.1.199). Catalysed by elongation of very long chain fatty acids protein 6: ELOVL6 (116462739); elongation of very long chain fatty acids protein 2: ELOVL2 (116460167); elongation of very long chain fatty acids protein 5: ELOVL5 (116460455); elongation of very long chain fatty acids protein 1: ELOVL1 (116473058); elongation of very long chain fatty acids protein 3: ELOVL3 (116478600); elongation of very long chain fatty acids protein 4: ELOVL4 (116468659); elongation of very long chain fatty acids protein 7: ELOVL7 (116462496).
* Malonyl-CoA <=> Dodecanoyl-[acyl-carrier protein]. Malonyl-CoA + Acetyl-CoA <=> Dodecanoyl-[acyl-carrier protein] (R11671). Catalysed by [acyl-carrier-protein] S-malonyltransferase: MCAT.
* 4-Hydroxybenzoate + all-trans-Nonaprenyl diphosphate <=> 3-Nonaprenyl-4-hydroxybenzoate. all-trans-Nonaprenyl diphosphate + 4-Hydroxybenzoate <=> Diphosphate + 3-Nonaprenyl-4-hydroxybenzoate (R07273, EC 2.5.1.39). Catalysed by 4-hydroxybenzoate polyprenyltransferase: COQ2.
* (9Z,12Z,15Z)-Octadecatrienoic acid <=> Stearidonic acid. (9Z,12Z,15Z)-Octadecatrienoic acid + Reduced acceptor + Oxygen <=> Stearidonic acid + Acceptor + 2 H2O (R07861, EC 1.14.19.-). Catalysed by acyl-CoA 6-desaturase (Delta-6 desaturase): FADS2 (116468868).
* L-Aspartate <=> Oxaloacetate. L-Aspartate + 2-Oxoglutarate <=> Oxaloacetate + L-Glutamate (R00355, EC 2.6.1.1). Catalysed by aspartate aminotransferase, cytoplasmic: GOT1, GOT1L1; aspartate aminotransferase, mitochondrial: GOT2.
* Pyruvate <=> Phosphoenolpyruvate. ATP + Pyruvate <=> ADP + Phosphoenolpyruvate (R00200, EC 2.7.1.40). Catalysed by pyruvate kinase: 116467945, PKM (116481819); pyruvate kinase isozymes R/L: PKLR (116469318).
* Pyruvate <=> Acetyl-CoA. Pyruvate + CoA + NAD+ <=> Acetyl-CoA + CO2 + NADH + H+ (R00209, EC 1.2.1.104). Catalysed by pyruvate dehydrogenase E1 component subunit alpha: PDHA2 (116457605), PDHA1 (116812281); pyruvate dehydrogenase E1 component subunit beta: PDHB (116469174); dihydrolipoyl dehydrogenase: DLD; pyruvate dehydrogenase E2 component (dihydrolipoyllysine-residue acetyltransferase): DLAT (116476935), 116813255.

The pathway described above: Biosynthesis of secondary metabolites - Hylobates moloch (silvery gibbon)
KEGG pathway hmh01110
Class: Pathway map
